One subsystem of AGORA2 Staphylococcus aureus subsp aureus 21334, a genome-scale metabolic model of Staphylococcus aureus subsp aureus 21334, version 2.01: 5 reactions and 6 genes.

- L-alanine + proton + Pimeloyl-CoA ⇌ 8-Amino-7-oxononanoate + Carbon dioxide + Coenzyme A in the cytosol. 8-amino-7-oxononanoate synthase (EC 2.3.1.47), no gene assigned. MetaNetX MNXR733.
- 8-Amino-7-oxononanoate + S-Adenosyl-L-methionine ⇌ S-Adenosyl-4-methylthio-2-oxobutanoate + 7,8-Diaminononanoate in the cytosol. adenosylmethionine-8-amino-7-oxononanoate transaminase (EC 2.6.1.62), encoded by 904768.3.1110.peg. MetaNetX MNXR700.
- ATP + Carbon dioxide + 7,8-Diaminononanoate → ADP + Dethiobiotin + 3 proton + hydrogenphosphate in the cytosol. dethiobiotin synthase (EC 6.3.3.3), encoded by 904768.3.1109.peg. MetaNetX MNXR1455.
- S-Adenosyl-L-methionine + Dethiobiotin + Sulfur → Biotin + 5-Deoxyadenosine + proton + L-methionine in the cytosol. Biotin synthase (EC 2.8.1.6), encoded by 904768.3.1111.peg. MetaNetX MNXR81823.
- Holocarboxylase (biotin covalent bound to Lys residue of apoC) + ATP + Bicarbonate → ADP + Carboxybiotin-carboxyl-carrier protein + proton + hydrogenphosphate in the cytosol. biotin-carboxyl-carrier-protein:carbon-dioxide ligase (ADP-forming), encoded by SA21334_RS10120 and SA21334_RS04725 and SA21334_RS10125 and unknown gene.

Subsystem: Biotin metabolism